A KEGG organism pathway
Organism: Acetivibrio thermocellus DSM 1313 (Prokaryotes > Bacteria > Clostridia > Acetivibrio)
Derived from the reference map by orthology, which does not show that the pathway is active here.

## Genes
  Clo1313_1687: Heat shock protein Hsp90-like protein [K04079]
  Clo1313_R0007: tRNA-Met [K14230]
  Clo1313_R0008: tRNA-Met [K14230]
  Clo1313_R0036: tRNA-Met [K14230]
  Clo1313_R0039: tRNA-Met [K14230]
  Clo1313_0933: chaperone protein DnaK [K04043]
  Clo1313_0433: chaperonin GroEL [K04077; EC 5.6.1.7]

Name of this pathway: Integrated stress response (ISR) signaling pathway - Acetivibrio thermocellus DSM 1313
KEGG pathway ctx04156
Class: Cellular Processes > Cell growth and death
